Biotin metabolism in Paenibacillus graminis
Subsystem of Paenibacillus_graminis_C4D1M (opencobra/cobratoolbox), a genome-scale metabolic model of Paenibacillus graminis. It holds 6 reactions and 10 genes.

reaction | equation | compartment | EC | gene rule | PMID
AOXSr: 8-amino-7-oxononanoate synthase | L-alanine + H+ + Pimeloyl-CoA <=> 8-Amino-7-oxononanoate + CO2 + CoA | cytosol | 2.3.1.47 | g.1267.peg.298 | -
AMAOTr: adenosylmethionine-8-amino-7-oxononanoate transaminase | 8-Amino-7-oxononanoate + S-Adenosyl-L-methionine <=> S-Adenosyl-4-methylthio-2-oxobutanoate + 7,8-Diaminononanoate | cytosol | 2.6.1.62 | g.1267.peg.435 or g.1267.peg.1172 or g.1267.peg.2931 | -
DBTS: dethiobiotin synthase | ATP + CO2 + 7,8-Diaminononanoate => ADP + Dethiobiotin + 3 H+ + phosphate | cytosol | 6.3.3.3 | g.1267.peg.600 | -
BTS4: Biotin synthase | S-Adenosyl-L-methionine + Dethiobiotin + Sulfur => Biotin + 5-Deoxyadenosine + H+ + L-methionine | cytosol | 2.8.1.6 | g.1267.peg.589 | -
BTNCLi: biotin-carboxyl-carrier-protein:carbon-dioxide ligase (ADP-forming) | Holocarboxylase (biotin covalent bound to Lys residue of apoC) + ATP + Bicarbonate => ADP + Carboxybiotin-carboxyl-carrier protein + H+ + phosphate | cytosol | - | g.1267.peg.4132 and unknown genes and g.1267.peg.4003 | -
BTND1: Biotinidase (Biotin) | Biocytin + H2O => Biotin + L-lysinium(1+) | cytosol | 3.5.1.12 | g.1267.peg.1513 or g.1267.peg.366 | -

Genes: g.1267.peg.435, g.1267.peg.1172, g.1267.peg.2931, g.1267.peg.298, g.1267.peg.4132, g.1267.peg.4003, g.1267.peg.1513, g.1267.peg.366, g.1267.peg.589, g.1267.peg.600